One subsystem of AGORA2 Salmonella enterica subsp enterica serovar Enteritidis str 648898 4 5, a genome-scale metabolic model of Salmonella enterica subsp enterica serovar Enteritidis str 648898 4 5, version 2.01: 46 reactions and 72 genes.

reaction | equation | compartment | EC | gene rule | PMID
1-Pyrroline-4-hydroxy-2-carboxylate aminohydrolase (decyclizing) | 1-Pyrroline-4-hydroxy-2-carboxylate + H2O + H+ ⇌ 2,5-Dioxopentanoate + Ammonium | cytosol | 3.5.4.22 | SEEE9845_RS41270 | -
5-deoxyadenosine nuclosidase | 5-Deoxyadenosine + H2O → 5-deoxyribose + Adenine | cytosol | - | - | -
acetylornithine transaminase | N(2)-acetyl-L-ornithine + 2-Oxoglutarate ⇌ 2-acetamido-5-oxopentanoate + L-glutamate | cytosol | 2.6.1.11 | 984220.3.620_7.peg | -
glutamate 5-kinase | ATP + L-glutamate → ADP + L-Glutamate 5-phosphate | cytosol | 2.7.2.11 | 984220.3.3716.peg | -
Glutamate-5-semialdehyde dehydrogenase, reversible | L-Glutamate 5-phosphate + H+ + NADPH ⇌ L-Glutamate 5-semialdehyde + NADP+ + phosphate | cytosol | 1.2.1.41 | 984220.3.3715.peg | -
ornithine transacetylase | N(2)-acetyl-L-ornithine + L-glutamate ⇌ N-acetyl-L-glutamate(2-) + Ornithine | cytosol | 2.3.1.35 | 984220.3.619.peg | -
acetylglutamate kinase | N-acetyl-L-glutamate(2-) + ATP → N-acetyl-L-gamma-glutamyl phosphate(3-) + ADP | cytosol | 2.7.2.8 | (WP_001068659.1 or SEEE9845_RS27620) or (SEEE9845_RS27620 or WP_001068659.1) | -
L-Arginine:glycine amidinotransferase | 4-Aminobutanoate + L-arginine ⇌ 4-Guanidinobutanoate + Ornithine | cytosol | - | SEEE9845_RS35495 or SEEE9845_RS39525 or WP_000130175.1 or SEEE9845_RS27560 | -
4-Guanidinobutanoate amidinohydrolase | 4-Guanidinobutanoate + H2O ⇌ 4-Aminobutanoate + Urea | cytosol | - | SEEE9845_RS30485 or WP_001180689.1 | -
Adenosylmethionine Decarboxylase | S-Adenosyl-L-methionine + H+ → S-Adenosylmethioninamine + CO2 | cytosol | 4.1.1.50 | SEEE9845_RS37670 | -
allophanate hydrolase | Allophanate + H2O + 3 H+ → 2 CO2 + 2 Ammonium | cytosol | 3.5.1.54 | SEEE9845_RS42580 and SEEE9845_RS42585 | -
amidase | 4-Guanidinobutanamide + H2O → 4-Guanidinobutanoate + Ammonium | cytosol | 3.5.1.4 | SEEE9845_RS26105 or SEEE9845_RS41810 | -
amidase | H2O + 2-Phenylacetamide → Ammonium + phenylacetate | cytosol | 3.5.1.4 | SEEE9845_RS26105 or SEEE9845_RS41810 | -
amidase | Acetamide + H2O → Acetate + Ammonium | cytosol | 3.5.1.4 | SEEE9845_RS26105 or SEEE9845_RS41810 | -
amidase | Acrylamide + H2O → acrylate + Ammonium | cytosol | 3.5.1.4 | SEEE9845_RS26105 or SEEE9845_RS41810 | -
Arginine deiminase | L-arginine + H2O → L-citrulline + Ammonium | cytosol | 3.5.3.6 | (WP_000410844.1 or SEEE9845_RS38600) or (SEEE9845_RS38600 or WP_000410844.1) | -
arginine decarboxylase | L-arginine + H+ → agmatinium(2+) + CO2 | cytosol | 4.1.1.19 | SEEE9845_RS39325 or SEEE9845_RS36895 or (WP_000978691.1 or WP_001278580.1) | -
agmatinase | agmatinium(2+) + H2O → Putrescine + Urea | cytosol | 3.5.3.11 | WP_000105553.1 or SEEE9845_RS36850 | -
Spermidine:putrescine 4-aminobutyltransferase | Putrescine + Spermidine ⇌ trimethylenediaminium + Homospermidine | cytosol | - | SEEE9845_RS27495 or SEEE9845_RS45755 or WP_000197216.1 | -
Putrescine:putrescine 4-aminobutyltransferase (ammonia-forming) | 2 Putrescine ⇌ Homospermidine + Ammonium | cytosol | - | WP_000197216.1 or SEEE9845_RS45755 or SEEE9845_RS27495 | -
Putrescine Transaminase | 2-Oxoglutarate + Putrescine → 4-Aminobutanal + L-glutamate | cytosol | 2.6.1.29 | WP_000581213.1 or SEEE9845_RS29935 | -
Arginine racemase | L-arginine ⇌ D-arginine | cytosol | - | SEEE9845_RS34165 or SEEE9845_RS39755 | -
Arginine succinyltransferase | L-arginine + Succinyl-CoA → CoA + H+ + N2-Succinyl-L-arginine | cytosol | 2.3.1.109 | WP_001263889.1 or SEEE9845_RS28900 | -
Succinylarginine dihydrolase | 2 H2O + 2 H+ + N2-Succinyl-L-arginine → CO2 + 2 Ammonium + N2-Succinyl-L-ornithine | cytosol | 2.6.1.69 | (WP_000123938.1 or SEEE9845_RS28910) or (WP_000410844.1 or SEEE9845_RS38600) | -
Succinylornithine transaminase | 2-Oxoglutarate + N2-Succinyl-L-ornithine → L-glutamate + N2-Succinyl-L-glutamate 5-semialdehyde | cytosol | 2.6.1.81 | SEEE9845_RS28895 | -
Succinylglutamic semialdehyde dehydrogenase | H2O + NAD+ + N2-Succinyl-L-glutamate 5-semialdehyde → 2 H+ + NADH + N2-Succinyl-L-glutamate | cytosol | 1.2.1.71 | SEEE9845_RS28905 | -
Succinylglutamate desuccinylase | H2O + N2-Succinyl-L-glutamate → L-glutamate + Succinate | cytosol | 3.5.1.96 | (WP_000368441.1 or SEEE9845_RS28915) or (SEEE9845_RS28915 or WP_000368441.1) | -
Carbamate kinase | ATP + CO2 + Ammonium ⇌ ADP + Carbamoyl phosphate + 2 H+ | cytosol | 2.7.2.2 | WP_000428751.1 or WP_000855344.1 or SEEE9845_RS38605 or SEEE9845_RS26590 | -
N-acetylornithine carbamoyltransferase | N(2)-acetyl-L-ornithine + Carbamoyl phosphate → N-Acetyl-L-citrulline + phosphate | cytosol | 2.1.3.9 | WP_000593035.1 or SEEE9845_RS36840 or WP_000087335.1 or WP_000098652.1 or SEEE9845_RS39530 | -
Creatinine iminohydrolase | creatinine + H2O + H+ ⇌ N-Methylhydantoin + Ammonium | cytosol | - | WP_001176284.1 or SEEE9845_RS34415 | -
Diamine oxidase | 1,5-Diaminopentane + H2O + O2 → 5-Aminopentanal + Hydrogen peroxide + Ammonium | cytosol | - | WP_001094307.1 | -
L-Erythro-4-Hydroxyglutamate:2-Oxoglutarate Aminotransferase | 2-Oxoglutarate + erythro-4-hydroxy-L-glutamate(1-) → 4-hydroxy-2-oxoglutarate(2-) + L-glutamate | cytosol | 2.6.1.1 | SEEE9845_RS27535 or WP_000462653.1 or SEEE9845_RS32950 | -
2-dehydro-3-deoxy-phosphogluconate aldolase | 4-hydroxy-2-oxoglutarate(2-) ⇌ glyoxylate + Pyruvate | cytosol | 4.1.2.14 | (SEEE9845_RS31865 and (SEEE9845_RS33465 or SEEE9845_RS38695 or SEEE9845_RS31865)) or (SEEE9845_RS38695 or SEEE9845_RS31865 or SEEE9845_RS33465) | -
gamma-glutamyl-gamma aminobutyric acid dehydrogenase | gamma-glutamyl-gamma-butyraldehyde + H2O + NADP+ ⇌ gamma-glutamyl-gamma aminobutyric acid + 2 H+ + NADPH | cytosol | 1.2.1.- | WP_001289141.1 or WP_000799940.1 or SEEE9845_RS45330 | -
Gamma-glutamyl-gamma aminobutyric acid dehydrogenase, NAD | gamma-glutamyl-gamma-butyraldehyde + H2O + NAD+ ⇌ gamma-glutamyl-gamma aminobutyric acid + 2 H+ + NADH | cytosol | 1.2.1.- | WP_001289141.1 or WP_000799940.1 or SEEE9845_RS45330 | -
S-Adenosyl-L-methionine:[myelin-basic-protein]-arginine N-omega methyltransferase | S-Adenosyl-L-methionine + [Myeline basic protein] L-arginine ⇌ S-Adenosyl-L-homocysteine + H+ + [Myeline basic protein] N(omega)-methyl-L-arginine | cytosol | - | WP_000095957.1 | -
N-Methylputrescine Hydrolase | H2O + N-methylputrescinium(2+) + O2 → 4-Methylaminobutanal + Hydrogen peroxide + Ammonium | cytosol | - | WP_001094307.1 | -
methylthioadenosine nucleosidase | 5-Methylthioadenosine + H2O → 5-Methylthio-D-ribose + Adenine | cytosol | 3.2.2.16 | SEEE9845_RS37465 and SEEE9845_RS37465 | -
L-ProlineNADP+ 5-oxidoreductase | NADP+ + L-proline ⇌ 1-Pyrroline-5-carboxylate + 2 H+ + NADPH | cytosol | 1.5.1.2 | SEEE9845_RS41425 or WP_000412192.1 | -
L-ProlineNAD+ 5-Oxidoreductase | NAD+ + L-proline → 1-Pyrroline-5-carboxylate + 2 H+ + NADH | cytosol | 1.5.1.2, 1.5.99.8 | WP_000412192.1 or SEEE9845_RS41425 | -
Proline Dehydrogenase | FAD + L-proline → 1-Pyrroline-5-carboxylate + FADH2 + H+ | cytosol | 1.5.-.-, 1.5.99.8 | SEEE9845_RS32560 or SEEE9845_RS48255 | -
Proline dehydrogenase (trans-4-Hydroxy-L-proline) | trans-4-hydroxy-L-proline + FAD ⇌ L-1-Pyrroline-3-hydroxy-5-carboxylate + FADH2 + H+ | cytosol | 1.5.99.8 | SEEE9845_RS48255 or SEEE9845_RS32560 | -
Glutathionylspermidine amidase | Glutathionylspermidine + H2O → Reduced glutathione + Spermidine | cytosol | 3.5.1.78 | SEEE9845_RS37145 | -
Glutathionylspermidine synthetase | ATP + Reduced glutathione + Spermidine → ADP + Glutathionylspermidine + H+ + phosphate | cytosol | 6.3.1.8 | WP_000442833.1 or SEEE9845_RS37145 | -
Spermidine acetyltransferase | Acetyl-CoA + Spermidine → N(1)-acetylspermidinium(2+) + CoA + H+ | cytosol | 2.3.1.57 | SEEE9845_RS33940 or WP_000199997.1 | -
Spermidine acetyltransferase (N8) | Acetyl-CoA + Spermidine → CoA + H+ + N(8)-acetylspermidinium(2+) | cytosol | 2.3.1.57, 2.6.1.29 | WP_000199997.1 or SEEE9845_RS33940 | -

Genes: SEEE9845_RS41270, SEEE9845_RS30485, WP_001180689.1, WP_001068659.1, SEEE9845_RS27620, WP_000593035.1, SEEE9845_RS36840, WP_000087335.1, WP_000098652.1, SEEE9845_RS39530, 984220.3.620_7.peg, SEEE9845_RS37670, WP_000105553.1, SEEE9845_RS36850, SEEE9845_RS42580, SEEE9845_RS42585, SEEE9845_RS26105, SEEE9845_RS41810, SEEE9845_RS35495, SEEE9845_RS39525, WP_000130175.1, SEEE9845_RS27560, WP_000410844.1, SEEE9845_RS38600, SEEE9845_RS39325, SEEE9845_RS36895, WP_000978691.1, WP_001278580.1, SEEE9845_RS34165, SEEE9845_RS39755, WP_001263889.1, SEEE9845_RS28900, WP_000428751.1, WP_000855344.1, SEEE9845_RS38605, SEEE9845_RS26590, WP_001176284.1, SEEE9845_RS34415, WP_001094307.1, SEEE9845_RS31865, SEEE9845_RS33465, SEEE9845_RS38695, SEEE9845_RS27535, WP_000462653.1, SEEE9845_RS32950, 984220.3.3715.peg, WP_001289141.1, WP_000799940.1, SEEE9845_RS45330, 984220.3.3716.peg, SEEE9845_RS37145, WP_000442833.1, WP_000095957.1, SEEE9845_RS37465, 984220.3.619.peg, SEEE9845_RS41425, WP_000412192.1, SEEE9845_RS32560, SEEE9845_RS48255, SEEE9845_RS27495, SEEE9845_RS45755, WP_000197216.1, WP_000581213.1, SEEE9845_RS29935, WP_000123938.1, SEEE9845_RS28910, WP_000368441.1, SEEE9845_RS28915, SEEE9845_RS28905, SEEE9845_RS28895, SEEE9845_RS33940, WP_000199997.1

Subsystem: Arginine and proline metabolism